Clostridium ljungdahlii DSM 13528 (ThierryMondeel/FOSBE_2016), a genome-scale metabolic model of Clostridium ljungdahlii DSM 13528: subsystems with one or two reactions
The model file names no subsystems; reactions are grouped by the subsystem or pathway that their identifiers have in BiGG, VMH, KEGG or MetaCyc, so a group may be only a fragment of its pathway.

Biomass and maintenance functions
1. Clostridium ljungdahlii biomass objective function (iAF1xxx) - WT - with 46.666 GAM estimate (BIOMASS_Cl_DSM_WT_46p666M1)
   0.068661 L-Cysteine [cytosol] + 42.656 H2O [cytosol] + 0.000223 Pyridoxal 5'-phosphate [cytosol] + 2.5e-05 Co2+ [cytosol] + 0.013822 Fe2+ [cytosol] + 0.004248 Sulfate [cytosol] + 0.197302 L-Glutamate [cytosol] + 0.103386 L-Tyrosine [cytosol] + 0.000316 Nickel [cytosol] + 0.043698 UTP [cytosol] + 5.5e-05 Undecaprenyl diphosphate [cytosol] + 0.00961 Phosphatidylglycerol (ditetradecanoyl, n-C14:0) [cytosol] + 0.000223 Chorismate [cytosol] + 0.176979 Phosphatidylethanolamine (dihexadec-9enoyl, n-C16:1) [cytosol] + 0.000223 Thiamine diphosphate [cytosol] + 0.00707 Phosphatidylethanolamine (dioctadec-11-enoyl, n-C18:1) [cytosol] + 0.029005 Phosphatidylglycerol (dihexadecanoyl, n-C16:0) [cytosol] + 0.008496 Magnesium [cytosol] + 0.042617 L-Tryptophan [cytosol] + 0.000223 Riboflavin [cytosol] + 0.011798 Cardiolipin (tetrahexadec-9-enoyl, n-C16:1) [cytosol] + 0.002669 Cardiolipin (tetratetradecanoyl, n-C14:0) [cytosol] + 7e-06 Molybdate [cytosol] + 46.719 ATP [cytosol] + 0.040045 Phosphatidylethanolamine (ditetradecanoyl, n-C14:0) [cytosol] + 0.000333 Zinc [cytosol] + 0.001696 Phosphatidylglycerol (dioctadec-11-enoyl, n-C18:1) [cytosol] + 0.000677 Mn2+ [cytosol] + 0.165733 L-Proline [cytosol] + 0.015433 Glycerol teichoic acid (n=25), unlinked, D-ala (specific CL) [cytosol] + 0.006538 Two disacharide linked murein units, tetrapeptide corsslinked tetrapeptide (A2pm->D-ala) (middle of chain) [extracellular space] + 0.180728 L-Asparagine [cytosol] + 0.217821 L-Isoleucine [cytosol] + 0.161787 L-Serine [cytosol] + 0.013104 DGTP [cytosol] + 0.000167 CoA [cytosol] + 0.000223 5,6,7,8-Tetrahydrofolate [cytosol] + 0.000223 Adenosylcobalamin [cytosol] + 0.008057 Cardiolipin (tetrahexadecanoyl, n-C16:0) [cytosol] + 0.190199 L-Threonine [cytosol] + 4.5e-05 NADH [cytosol] + 0.459319 Glycine [cytosol] + 0.000279 Acetyl-CoA [cytosol] + 0.337781 L-Leucine [cytosol] + 0.000807 Three disacharide linked murein units (tetrapeptide crosslinked tetrapeptide (A2pm->D-ala) & tetrapeptide corsslinked tetrapeptide (A2pm->D-ala)) (middle of chain) [extracellular space] + 0.257282 L-Lysine [cytosol] + 0.005098 Calcium [cytosol] + 0.1389 L-Phenylalanine [cytosol] + 0.006457 Two linked disacharide tetrapeptide murein units (uncrosslinked, middle of chain) [extracellular space] + 0.385133 L-Alanine [cytosol] + 0.191179 Potassium [cytosol] + 0.001787 NAD+ [cytosol] + 3.1e-05 Malonyl-CoA [cytosol] + 0.000223 5-Methyltetrahydrofolate [cytosol] + 0.115224 L-Methionine [cytosol] + 2e-06 Biotin [cytosol] + 0.317261 L-Valine [cytosol] + 0.000223 S-Adenosyl-L-methionine [cytosol] + 0.029167 DTTP [cytosol] + 0.012745 Ammonium [cytosol] + 0.197302 L-Glutamine [cytosol] + 0.000694 Cu2+ [cytosol] + 0.000112 NADP+ [cytosol] + 0.000335 NADPH [cytosol] + 0.005098 Chloride [cytosol] + 0.000223 5,10-Methylenetetrahydrofolate [cytosol] + 0.180728 L-Aspartate [cytosol] + 0.042474 Phosphatidylglycerol (dihexadec-9-enoyl, n-C16:1) [cytosol] + 0.000471 Cardiolipin (tetraoctadec-11-enoyl, n-C18:1) [cytosol] + 0.013104 DCTP [cytosol] + 0.071028 L-Histidine [cytosol] + 0.120861 Phosphatidylethanolamine (dihexadecanoyl, n-C16:0) [cytosol] + 0.065225 GTP [cytosol] + 0.029167 DATP [cytosol] + 0.221767 L-Arginine [cytosol] + 0.040484 CTP [cytosol] + 0.000223 10-Formyltetrahydrofolate [cytosol] + 0.000223 FAD [cytosol] => 46.666 H+ [cytosol] + 46.666 ADP [cytosol] + 0.286968 Diphosphate [cytosol] + 46.6618 Phosphate [cytosol]
2. ATP maintenance requirement (ATPM), EC 3.6.1.15, 3.6.1.3, 3.6.1.5
   H2O + ATP => Phosphate + H+ + ADP  (cytosol)

Pentose and glucuronate interconversions
1. Alpha-N-arabinofuranosidase (ABFA)
   2 H2O + Alpha-L-Arabinan (3 subunits) => 3 L-Arabinose  (extracellular space)
   Genes: CLJU_RS00605
2. Arabinose reductase (ARABR), EC 1.1.1.2, 1.1.1.21
   NADPH + L-Arabinose + H+ => L Arabinitol + NADP+  (cytosol)
   Genes: CLJU_RS08755

Carbohydrate Metabolism
1. Acetolactate decarboxylase (ACLDC), EC 4.1.1.5
   H+ + (S)-2-Acetolactate => CO2 + R Acetoin  (cytosol)
   Genes: CLJU_RS04120

Nucleotide Metabolism
1. Adenylate kinase (Inorganic triphosphate) (ADK2), EC 2.7.4.3
   Inorganic triphosphate + AMP <=> Diphosphate + ADP  (cytosol)
   Genes: CLJU_RS20110
2. CTP synthase  NH3 (CTPS1), EC 6.3.4.2
   UTP + ATP + Ammonium => 2 H+ + ADP + CTP + Phosphate  (cytosol)
   Genes: CLJU_RS01075

IMP Biosynthesis
1. Phosphoribosylaminoimidazole carboxylase (AIRCr), EC 4.1.1.21
   5-amino-1-(5-phospho-D-ribosyl)imidazole + CO2 <=> H+ + 5-amino-1-(5-phospho-D-ribosyl)imidazole-4-carboxylate  (cytosol)
   Genes: CLJU_RS04205

Nitrogen metabolism
1. Allantoinase (ALLTN), EC 3.5.2.5
   H2O + Allantoin => Allantoate + H+  (cytosol)
   Genes: CLJU_RS07520 or CLJU_RS07515
2. Carbamate kinase (CBMKr), EC 2.7.2.2
   ATP + CO2 + Ammonium <=> Carbamoyl phosphate + 2 H+ + ADP  (cytosol)
   Genes: CLJU_RS11590 or CLJU_RS04585 or CLJU_RS13830 or CLJU_RS20965 or CLJU_RS07500 or CLJU_RS11705

Purine metabolism
1. Allantoin transport in via proton symport (ALLTNt2r)
   Allantoin [extracellular space] + H+ [extracellular space] <=> H+ [cytosol] + Allantoin [cytosol]
   Genes: CLJU_RS07525 or CLJU_RS07510

Peptidoglycan biosynthesis
1. N-acetylmuramoyl-L-alanine amidase (AMAA), EC 3.5.1.28
   N-Acetyl-D-muramoyl-L-alanine + H2O => N-Acetyl-D-muramoate + L-Alanine  (cytosol)
   Genes: CLJU_RS00915 or CLJU_RS02360 or CLJU_RS15325 or CLJU_RS19935

Phenylalanine, tyrosine and tryptophan biosynthesis
1. Anthranilate synthase 2 (ANS2), EC 4.1.3.27
   Chorismate + Ammonium => Anthranilate + H2O + Pyruvate + H+  (cytosol)
   Genes: CLJU_RS07875 and CLJU_RS07880

Sulfur metabolism
1. Adenosine 5'-phosphosulfate reductase; (APSR), EC 1.8.4.10
   Adenosine 5'-phosphosulfate + Reduced thioredoxin <=> Sulfite + 2 H+ + Oxidized thioredoxin + AMP  (cytosol)

Urea cycle/amino group metabolism
1. Arginase (ARGN), EC 3.5.3.1
   L-Arginine + H2O => Urea + Ornithine  (cytosol)
   Genes: CLJU_RS10765

Alanine, aspartate and glutamate metabolism
1. Aspartate 4-decarboxylase (ASP4DC), EC 4.1.1.12
   L-Aspartate + H+ => CO2 + L-Alanine  (cytosol)
   Genes: CLJU_RS16400

Biotin metabolism
1. Biotin acetyl CoA carboxylase ligase (BACCL), EC 6.2.1.11, 6.3.4.10, 6.3.4.11
   Biotin + H+ + ATP => Biotinyl 5 AMP + Diphosphate  (cytosol)
   Genes: CLJU_RS13140

Glyoxylate and dicarboxylate metabolism
1. 2-dehydro-3-deoxy-phosphogluconate aldolase (DDPGA), EC 4.1.3.16, 4.1.3.42
   4 Hydroxy 2 oxoglutarate <=> Pyruvate + Glyoxylate  (cytosol)
   Genes: CLJU_RS05705 or CLJU_RS06680

Glycerolipid metabolism
1. Dihydroxyacetone kinase (DHAK), EC 2.7.1.29
   Dihydroxyacetone + ATP => Dihydroxyacetone phosphate + H+ + ADP  (cytosol)
   Genes: CLJU_RS11915

Folate biosynthesis
1. Dihydroneopterin aldolase (DHNPA_1)
   Dihydroneopterin => 2 Amino 4 hydroxy 6 hydroxymethyl 7 8 dihydropteridine + Glycolaldehyde  (cytosol)
   Genes: CLJU_RS03130
2. Dihydropteroate synthase (DHPS)
   4-Aminobenzoate + 2 Amino 4 hydroxy 6 hydroxymethyl 7 8 dihydropteridine => Dihydropteroate + H2O  (cytosol)
   Genes: CLJU_RS03115

Riboflavin metabolism
1. GTP cyclohydrolase II (GTPCII)
   3 H2O + GTP => Diphosphate + 2 5 Diamino 6 hydroxy 4 5 phosphoribosylamino pyrimidine + Formate + 2 H+  (cytosol)
   Genes: CLJU_RS10830
2. Diaminohydroxyphosphoribosylaminopyrimidine deaminase (DHPPDA)
   H2O + H+ + 2 5 Diamino 6 hydroxy 4 5 phosphoribosylamino pyrimidine => 5-Amino-6-(5'-phosphoribosylamino)uracil + Ammonium  (cytosol)
   Genes: CLJU_RS10840

Pyrimidine catabolism
1. Dihydrouracil dehydrogenase (NADP) (DURAD), EC 1.3.1.2
   NADP+ + 5,6-dihydrouracil <=> Uracil + NADPH + H+  (cytosol)
   Genes: CLJU_RS17650

Fatty Acid Degradation
1. Fatty acid  CoA ligase  tetradecanoate (FACOAL140)
   ATP + CoA + Tetradecanoate (n-C14:0) <=> Diphosphate + AMP + Tetradecanoyl-CoA (n-C14:0CoA)  (cytosol)
   Genes: CLJU_RS19395

Fatty acid activation
1. Fatty acid  CoA ligase  hexadecanoate (FACOAL160), EC 6.2.1.3
   ATP + CoA + Hexadecanoate (n-C16:0) <=> Diphosphate + Palmitoyl-CoA (n-C16:0CoA) + AMP  (cytosol)
   Genes: CLJU_RS19395
2. Fatty acid  CoA ligase  octadecanoate (FACOAL180), EC 6.2.1.3
   ATP + CoA + Octadecanoate (n-C18:0) <=> Diphosphate + Stearoyl-CoA (n-C18:0CoA) + AMP  (cytosol)
   Genes: CLJU_RS19395

Cholesterol metabolism
1. Farnesyltranstransferase (FRTT), EC 2.5.1.29
   Isopentenyl diphosphate + Farnesyl diphosphate => Diphosphate + Geranylgeranyl diphosphate  (cytosol)
   Genes: CLJU_RS05465

Teichoic acid biosynthesis
1. Glycerol-3-phosphate cytidylyltransferase (G3PCT), EC 2.7.7.39
   CTP + Glycerol 3-phosphate + H+ => Diphosphate + CDPglycerol  (cytosol)
2. Glycerol techoic acid synthesis (D-ala, n=25) (TECAS_CL)
   UDP-N-acetyl-D-mannosamine + 25 ATP + 25 D-Alanine + 25 CDPglycerol => 25 CMP + 25 Diphosphate + Glycerol teichoic acid (n=25), unlinked, D-ala (specific CL) + UDP + 25 AMP + 26 H+  (cytosol)

Glycine, serine and threonine metabolism
1. Glycine-cleavage complex (GCCa), EC 1.4.4.2
   H+ + Lipoylprotein + Glycine => S Aminomethyldihydrolipoylprotein + CO2  (cytosol)
   Genes: CLJU_RS11880 and CLJU_RS11885 and (CLJU_RS11890 or CLJU_RS18485) and CLJU_RS18515

One carbon pool by folate
1. Glycine cleavage complex (GCCb), EC 2.1.2.10
   S Aminomethyldihydrolipoylprotein + 5,6,7,8-Tetrahydrofolate => Dihydrolipolprotein + Ammonium + 5,10-Methylenetetrahydrofolate  (cytosol)
   Genes: CLJU_RS11895

Glyoxylate Metabolism
1. Glycerate kinase (GLYCK), EC 2.7.1.31
   ATP + (R)-Glycerate => H+ + ADP + 3-Phospho-D-glycerate  (cytosol)
   Genes: CLJU_RS13885 or CLJU_RS18905

Nitrite metabolism
1. Hydroxylamine reductase (HAMR), EC 1.7.1.10, 1.7.99.1
   Hydroxylamine + 2 H+ + NADH => H2O + NAD+ + Ammonium  (cytosol)
   Genes: CLJU_RS13445 or CLJU_RS03805

Citrate cycle (TCA cycle)
1. Isocitrate dehydrogenase (NAD) (ICDHx), EC 1.1.1.286, 1.1.1.41
   Isocitrate + NAD+ <=> 2-Oxoglutarate + CO2 + NADH  (cytosol)
   Genes: CLJU_RS03260

Methylglyoxal Metabolism
1. Methylglyoxal synthase (MGSA), EC 4.2.3.3
   Dihydroxyacetone phosphate => Phosphate + Methylglyoxal  (cytosol)
   Genes: CLJU_RS03595

NAD Metabolism
1. Nicotinate-mononucleotide adenylyltransferase (NADS2), EC 6.3.5.1
   Deamino-NAD+ + H2O + ATP + L-Glutamine => Diphosphate + AMP + NAD+ + L-Glutamate + H+  (cytosol)
   Genes: CLJU_RS03400
2. Purine nucleoside phosphorylase (PNP), EC 2.4.2, 2.4.2.1
   N Ribosylnicotinamide + Phosphate <=> H+ + Alpha-D-Ribose 1-phosphate + Nicotinamide  (cytosol)
   Genes: CLJU_RS10190

Nitrate Reduction Pathway
1. Nitrate reductase (ferredoxin) (NTRARf)
   Nitrate + Ferredoxin (reduced form 4:2) + 2 H+ => H2O + Nitrite + Ferredoxin (oxidized form 4:2)  (cytosol)
   Genes: CLJU_RS11665 and CLJU_RS11670 and CLJU_RS11660
2. Nitrite Reductase (hydroxylamine forming) (NTRIR5)
   2 Ferredoxin (reduced form 4:2) + 5 H+ + Nitrite => Hydroxylamine + H2O + 2 Ferredoxin (oxidized form 4:2)  (cytosol)
   Genes: CLJU_RS11685 and CLJU_RS11680 and CLJU_RS11690

TCA cycle
1. Pyruvate carboxylase (PC), EC 6.4.1.1
   ATP + Bicarbonate + Pyruvate => ADP + H+ + Oxaloacetate + Phosphate  (cytosol)
   Genes: CLJU_RS18410

Cofactor biosynthesis: Vitamin B12
1. Precorrin-8X methylmutase (PC8XM), EC 5.4.99.61
   Precorrin 8 + H+ => Hydrogenobyrinate  (cytosol)
   Genes: cbiC [CLJU_RS15735]

Central Metabolism
1. Pyruvate,phosphate dikinase. (PPDK), EC 2.7.9.1
   ATP + Phosphate + Pyruvate => Diphosphate + Phosphoenolpyruvate + AMP + H+  (cytosol)
   Genes: CLJU_RS04010

Fructose and mannose metabolism
1. L-rhamnose transport via proton symport (RMNt)
   H+ [extracellular space] + L-Rhamnose [extracellular space] => L-Rhamnose [cytosol] + H+ [cytosol]
   Genes: CLJU_RS20980

Selenoamino acid metabolism
1. Selenophosphate synthase (SELNPS), EC 2.7.9.3
   Selenide + ATP + H2O => Selenophosphate + AMP + Phosphate  (cytosol)
   Genes: CLJU_RS03675 or CLJU_RS13685

ROS Detoxification
1. Superoxide dismutase (SPODM), EC 1.15.1.1
   2 H+ + 2 Superoxide anion => Hydrogen peroxide + O2  (cytosol)
   Genes: CLJU_RS14690

Glycine, serine, alanine, and threonine metabolism
1. Threonine aldolase (THRAi)
   L-Threonine <=> Acetaldehyde + Glycine  (cytosol)
   Genes: CLJU_RS12895

Vitamin B12 metabolism
1. Threonine-phosphate decarboxylase (THRPD)
   H+ + L-Threonine O-3-phosphate => CO2 + D-1-Aminopropan-2-ol O-phosphate  (cytosol)
   Genes: CLJU_RS15770

Thiamine metabolism
1. Thiaminase (TMN), EC 3.5.99.2
   H2O + Thiamin => 4-Methyl-5-(2-hydroxyethyl)-thiazole + H+ + 4-Amino-5-hydroxymethyl-2-methylpyrimidine  (cytosol)
   Genes: CLJU_RS12520

Aminosugar metabolism
1. UDP-N-acetyl-D-glucosamine 2-epimerase (Hydrolysis) (UAG2EMA), EC 3.2.1.183, 5.1.3.14, 5.1.3.7
   UDP-N-acetyl-D-glucosamine + H2O <=> UDP + N-Acetyl-D-mannosamine + H+  (cytosol)
   Genes: CLJU_RS01150 or CLJU_RS16795